Sulfur metabolism in Helicobacter pylori HP250BSi
Subsystem of AGORA2 Helicobacter pylori HP250BSi, a genome-scale metabolic model of Helicobacter pylori HP250BSi, version 2.01. It holds 4 reactions and 5 genes.
Reactions are grouped by the subsystem they have in other AGORA2 strains.

1. thiol-containing-reductant:hydroperoxide oxidoreductase
   2 Aryl thiol + Hydroperoxide <=> H2O + alcohol + Oxidized thiol-containing reductant (R-S-S-R)  (cytoplasm)
   Genes: WP_000412964.1

2. 2-mercaptoethanesulfonate,acetoacetate:NADP+ oxidoreductase
   Acetoacetate + Coenzyme M + NADP+ <=> CO2 + NADPH + 2-(2-Oxopropylthio)ethanesulfonate  (cytoplasm)
   Genes: WP_000564403.1

3. Thioredoxin reductase (EC 1.8.1.9)
   H+ + NADPH + Oxidized thioredoxin <=> NADP+ + Reduced thioredoxin  (cytoplasm)
   Genes: HMPREF1447_RS04285

4. Thiosulfate thiol sulfurtransferase
   2 Reduced glutathione + thiosulfate(2-) <=> Oxidized glutathione + Hydrogen sulfide + Sulfite  (cytoplasm)
   Genes: HMPREF1447_RS00150 or HMPREF1447_RS02140

Genes: WP_000412964.1, WP_000564403.1, HMPREF1447_RS04285, HMPREF1447_RS00150, HMPREF1447_RS02140